ReBMSucc (HelgeMonsson/MasterThesis): Citric Acid Cycle
Organism: Escherichia coli str. K-12 substr. MG1655
14 reactions and 22 genes.
The model file names no subsystems; reactions are grouped by the subsystem or pathway that their identifiers have in BiGG, VMH, KEGG or MetaCyc, so a group may be only a fragment of its pathway.

1. Fumarate reductase, EC 1.3.99.1
   2-Demethylmenaquinol 8 + Fumarate -> 2-Demethylmenaquinone 8 + Succinate  (cytosol)
   Genes: frdC and frdD and frdB and frdA

2. Succinyl-CoA synthetase (ADP-forming), EC 6.2.1.5
   ATP + CoA + Succinate <-> ADP + Phosphate + Succinyl-CoA  (cytosol)
   Genes: sucD and sucC

3. Fumarase, EC 4.2.1.2
   Fumarate + H2O <-> L-Malate  (cytosol)
   Genes: fumA or fumB or fumC

4. Malate dehydrogenase, EC 1.1.1.299, 1.1.1.37
   L-Malate + NAD+ <-> H+ + NADH + Oxaloacetate  (cytosol)
   Genes: mdh

5. Citrate synthase, EC 2.3.3.1, 2.3.3.16, 2.3.3.3
   Acetyl-CoA + H2O + Oxaloacetate -> Citrate + CoA + H+  (cytosol)
   Genes: gltA

6. Aconitase (half-reaction A, Citrate hydro-lyase), EC 4.2.1.3
   Citrate <-> Cis-Aconitate + H2O  (cytosol)
   Genes: acnB or acnA

7. Aconitase (half-reaction B, Isocitrate hydro-lyase), EC 4.2.1.3
   Cis-Aconitate + H2O <-> Isocitrate  (cytosol)
   Genes: acnB or acnA

8. Isocitrate dehydrogenase (NADP), EC 1.1.1.42
   Isocitrate + NADP+ <-> 2-Oxoglutarate + CO2 + NADPH  (cytosol)
   Genes: icd

9. 2-Oxogluterate dehydrogenase, EC 1.2.1.52, 1.2.4.2, 1.8.1.4
   2-Oxoglutarate + CoA + NAD+ -> CO2 + NADH + Succinyl-CoA  (cytosol)
   Genes: sucB and lpd and sucA

10. Citrate lyase, EC 4.1.3.6
   Citrate -> Acetate + Oxaloacetate  (cytosol)
   Genes: citX and citD and citE and citF

11. Malate dehydrogenase (ubiquinone 8 as acceptor)
   L-Malate + Ubiquinone-8 -> Oxaloacetate + Ubiquinol-8  (cytosol)
   Genes: mqo

12. Malate dehydrogenase (menaquinone 8 as acceptor)
   L-Malate + Menaquinone 8 -> Menaquinol 8 + Oxaloacetate  (cytosol)
   Genes: mqo

13. Fumarate reductase
   Fumarate + Menaquinol 8 -> Menaquinone 8 + Succinate  (cytosol)
   Genes: frdC and frdD and frdB and frdA

14. Malate oxidase, EC 1.1.5.4
   L-Malate + O2 -> Hydrogen peroxide + Oxaloacetate  (cytosol)

Genes: acnB, acnA, sucB, lpd, sucA, citX, citD, citE, citF, gltA, frdC, frdD, frdB, frdA, fumA, fumB, fumC, icd, mdh, mqo, sucD, sucC